NAD metabolism in Dorea formicigenerans ATCC 27755
Subsystem of AGORA2 Dorea formicigenerans ATCC 27755, a genome-scale metabolic model of Dorea formicigenerans ATCC 27755, version 2.01. It holds 18 reactions and 17 genes.

reaction | equation | compartment | EC | gene rule | PMID
ASPO1: L-aspartate oxidase | L-aspartate + H2O + O2 => Hydrogen peroxide + Ammonium + Oxaloacetate | cytosol | 1.4.3.16 | g.1356.peg.567 | -
ASPO6: L-aspartate oxidase | L-aspartate + O2 => Hydrogen peroxide + H+ + Iminoaspartate | cytosol | 1.4.3.16 | 411461.4.1362.peg | -
QULNS: quinolinate synthase | Dihydroxyacetone phosphate + Iminoaspartate => 2 H2O + phosphate + quinolinate(2-) | cytosol | 4.1.99.- | 411461.4.1361.peg | -
NNDPR: Nicotinate-Nucleotide Diphosphorylase (Carboxylating) | 2 H+ + 5-Phospho-alpha-D-ribose 1-diphosphate + quinolinate(2-) => CO2 + Nicotinate D-ribonucleotide + Diphosphate | cytosol | 2.4.2.19 | 411461.4.1363.peg | -
NNATr: Nicotinate-Nucleotide Adenylyltransferase | ATP + H+ + Nicotinate D-ribonucleotide => Deamino-NAD+ + Diphosphate | cytosol | 2.7.7.1, 2.7.7.18 | 411461.4.1422.peg | -
NADS1: NAD synthase (nh3) | ATP + Deamino-NAD+ + Ammonium => AMP + H+ + NAD+ + Diphosphate | cytosol | 6.3.1.5, 6.3.5.1 | 411461.4.732.peg | -
NADS2: NAD Synthase (Glutamine-Hydrolysing) | ATP + Deamino-NAD+ + L-glutamine + H2O => AMP + L-glutamate + H+ + NAD+ + Diphosphate | cytosol | 6.3.5.1 | g.1356.peg.2241 | -
NNDMBRT: Nicotinate-nucleotide dimethylbenzimidazole phosphoribosyltransferase | 5,6-Dimethylbenzimidazole + Nicotinate D-ribonucleotide => N1-(5-Phospho-alpha-D-ribosyl)-5,6-dimethylbenzimidazole + H+ + Nicotinate | cytosol | 2.4.2.21 | g.1356.peg.1278 | -
NAPRT: NAPRTase | H+ + Nicotinate + 5-Phospho-alpha-D-ribose 1-diphosphate => Nicotinate D-ribonucleotide + Diphosphate | cytosol | 2.4.2.11 | g.1356.peg.583 | -
NT5C: Nicotinate D-Ribonucleotide Phosphohydrolase | H2O + Nicotinate D-ribonucleotide => Nicotinate D-ribonucleoside + phosphate | cytosol | 3.1.3.-, 3.1.3.5 | g.1356.peg.64 | -
NP1_r: nucleotide phosphatase | H+ + Nicotinate + alpha-D-Ribose 1-phosphate <=> Nicotinate D-ribonucleoside + phosphate | cytosol | 2.4.2.1 | g.1356.peg.2985 | -
ASPO7: L-aspartate oxidase | L-aspartate + FMN => Reduced FMN + H+ + Iminoaspartate | cytosol | 1.4.3.16 | 411461.4.peg.1362 | -
NADK: NAD Kinase | ATP + NAD+ => ADP + H+ + NADP+ | cytosol | 2.7.1.23 | g.1356.peg.2229 | -
NADK2: NAD kinase (dTTP) | dTTP + NAD+ => dTDP + H+ + NADP+ | cytosol | 2.7.1.23 | g.1356.peg.2229 | -
NMNAT: nicotinamide-nucleotide adenylyltransferase | ATP + H+ + NMN => NAD+ + Diphosphate | cytosol | 2.7.7.1, 2.7.7.18 | g.1356.peg.1057 or g.1356.peg.396 | -
NMNPH: NMN phosphatase | ADP + H+ + NMN => ATP + N-Ribosylnicotinamide | cytosol | 3.1.3.2 | g.1356.peg.2324 | -
PNP: Purine-Nucleoside Phosphorylase | phosphate + N-Ribosylnicotinamide <=> H+ + Nicotinamide + alpha-D-Ribose 1-phosphate | cytosol | 2.4.2.-, 2.4.2.1 | g.1356.peg.2985 | -
NNAM: nicotinamidase | H2O + Nicotinamide => Nicotinate + Ammonium | cytosol | 3.5.1.19 | g.1356.peg.426 | -